Vitamins and Cofactor Biosynthesis in Azotobacter vinelandii DJ
Subsystem of Azotobacter vinelandii DJ (jmcamza/biotech-strains-gems), a genome-scale metabolic model of Azotobacter vinelandii DJ. It holds 5 reactions and 3 genes.
The model file names no subsystems; reactions are grouped by the subsystem or pathway that their identifiers have in BiGG, VMH, KEGG or MetaCyc, so a group may be only a fragment of its pathway.

1. Acyl Carrier Protein Synthase, EC 3.6.1.-
   Coenzyme A + H2O → 2 H+ + Pantetheine 4'-phosphate + Adenosine 3',5'-bisphosphate  (cytosol)
   Genes: ACZ5DL_RS05010

2. Hydroxymethylpyrimidine kinase (CTP)
   4-Amino-5-hydroxymethyl-2-methylpyrimidine + CTP → 4-Amino-2-methyl-5-phosphomethylpyrimidine + CDP + H+  (cytosol)
   Genes: thiE

3. Hydroxymethylpyrimidine kinase (UTP)
   4-Amino-5-hydroxymethyl-2-methylpyrimidine + UTP → 4-Amino-2-methyl-5-phosphomethylpyrimidine + H+ + UDP  (cytosol)
   Genes: thiE

4. Hydroxymethylpyrimidine kinase (GTP)
   4-Amino-5-hydroxymethyl-2-methylpyrimidine + GTP → 4-Amino-2-methyl-5-phosphomethylpyrimidine + GDP + H+  (cytosol)
   Genes: thiE

5. Phosphopantothenate-cysteine ligase, EC 6.3.2.5
   D-4'-Phosphopantothenate + CTP + L-Cysteine → N-((R)-4-Phosphopantothenoyl)-L-cysteine + CDP + H+ + Phosphate  (cytosol)
   Genes: coaBC